1262919.0 (lanl/friendlyNets): Riboflavin metabolism
Organism: Prevotella sp. CAG:1092
10 reactions and 5 genes.
The model file names no subsystems; reactions are grouped by the subsystem or pathway that their identifiers have in BiGG, VMH, KEGG or MetaCyc, so a group may be only a fragment of its pathway.

1. D-ribulose 5-phosphate formate-lyase (L-3,4-dihydroxybutan-2-one 4-phosphate-forming) (rxn05040_c0), EC 4.1.99.12
   D-Ribulose5-phosphate -> Formate + 3-4-dihydroxy-2-butanone4-phosphate + H+  (cytosol)
   Genes: CCZ12160.1

2. 5-amino-6-(D-ribitylamino)uracil butanedionetransferase (rxn03080_c0), EC 2.5.1.78
   4--1-D-Ribitylamino-5-aminouracil + 3-4-dihydroxy-2-butanone4-phosphate -> 6-7-Dimethyl-8--1-D-ribityllumazine + 2 H2O + Phosphate + H+  (cytosol)
   Genes: CCZ12496.1

3. 6,7-Dimethyl-8-(1-D-ribityl)lumazine:6,7-dimethyl-8-(1-D-ribityl)lumazine 2,3-butanediyltransferase (rxn00048_c0), EC 2.5.1.9
   H+ + 2 6-7-Dimethyl-8--1-D-ribityllumazine -> Riboflavin + 4--1-D-Ribitylamino-5-aminouracil  (cytosol)
   Genes: CCZ12603.1

4. ATP:riboflavin 5'-phosphotransferase (rxn00392_c0), EC 2.7.1.26
   Riboflavin + ATP -> FMN + ADP + H+  (cytosol)
   Genes: CCZ12297.1

5. ATP:FMN adenylyltransferase (rxn00122_c0), EC 2.7.7.2
   ATP + FMN -> PPi + FAD  (cytosol)
   Genes: CCZ12297.1

6. GTP 7,8-8,9-dihydrolase (diphosphate-forming) (rxn00300_c0), EC 3.5.4.25
   3 H2O + GTP -> 2,5-Diamino-6-(5'-phosphoribosylamino)-4-pyrimidineone + PPi + Formate + 3 H+  (cytosol)
   Genes: CCZ12160.1

7. 2,5-Diamino-6-hydroxy-4-(5-phosphoribosylamino)-pyrimidine 2-aminohydrolase (rxn02475_c0), EC 3.5.4.26
   H2O + H+ + 2,5-Diamino-6-(5'-phosphoribosylamino)-4-pyrimidineone -> 5-Amino-6--5-phosphoribosylaminouracil + NH3  (cytosol)
   Genes: CCZ12723.1

8. 5-amino-6-(5-phosphoribitylamino)uracil:NADP+ 1'-oxidoreductase (rxn02474_c0), EC 1.1.1.193
   5-Amino-6--5-phosphoribitylaminouracil + NADP <-> NADPH + H+ + 5-Amino-6--5-phosphoribosylaminouracil  (cytosol)
   Genes: CCZ12723.1

9. 2,5-diamino-6-(5-phospho-D-ribitylamino)pyrimidin-4(3H)-one:NAD+ 1'-oxidoreductase (rxn10504_c0), EC 1.1.1.302
   NADH + H+ + 2,5-Diamino-6-(5'-phosphoribosylamino)-4-pyrimidineone -> NAD + 2,5-diamino-6-ribitylamino-4(3H)-pyrimidinone 5'-phosphate  (cytosol)

10. 2,5-diamino-6-ribitylamino-4(3H)-pyrimidinone 5'-phosphate deaminase (rxn10506_c0), EC 3.5.4.-
   2,5-diamino-6-ribitylamino-4(3H)-pyrimidinone 5'-phosphate + H2O + H+ -> NH3 + 5-Amino-6--5-phosphoribitylaminouracil  (cytosol)
   Genes: CCZ12723.1

Genes: CCZ12160.1, CCZ12297.1, CCZ12496.1, CCZ12603.1, CCZ12723.1